SRR22360834_bin.7 (ParkinsonLab/Chicken_microbiome): erythritol biosynthesis I
Organism: an organism or community that the file does not name
4 reactions and 2 genes.

- NADP + Ethanol ⇌ H+ + Acetaldehyde + NADPH in the cytosol. Ethanol:NADP+ oxidoreductase (EC 1.1.1.2), encoded by k141_3816_4961_2403 or k141_676_2412_3560.
- NADP + Glycerol ⇌ H+ + NADPH + D-Glyceraldehyde in the cytosol. Glycerol:NADP+ oxidoreductase (EC 1.1.1.2), encoded by k141_3816_4961_2403 or k141_676_2412_3560.
- NADP + Tryptophol ⇌ H+ + NADPH + Indoleacetaldehyde in the cytosol. indole-3-ethanol:NADP+ oxidoreductase (EC 1.1.1.2), encoded by k141_3816_4961_2403 or k141_676_2412_3560.
- NADP + 6-Hydroxyhexanoate ⇌ H+ + NADPH + 6-Oxohexanoate in the cytosol. 6-Hydroxyhexanoate:NADP+ oxidoreductase (EC 1.1.1.2), encoded by k141_3816_4961_2403 or k141_676_2412_3560.

Genes: k141_3816_4961_2403, k141_676_2412_3560